. (ModelSEED/MicrobiomeNotebooks): Streptomycin biosynthesis
Organism: Bifidobacterium breve DSM 20213 = JCM 1192
6 reactions and 4 genes.
The model file names no subsystems; reactions are grouped by the subsystem or pathway that their identifiers have in BiGG, VMH, KEGG or MetaCyc, so a group may be only a fragment of its pathway.

- Glucose-1-phosphate + TTP -> PPi + dTDPglucose in the cytosol. dTTP:alpha-D-glucose-1-phosphate thymidylyltransferase (EC 2.7.7.24), encoded by AMDJJA_09370.
- dTDPglucose -> H2O + dTDP-4-oxo-6-deoxy-D-glucose in the cytosol. dTDPglucose 4,6-hydro-lyase (EC 4.2.1.46), encoded by AMDJJA_09380.
- dTDP-4-oxo-6-deoxy-D-glucose <-> dTDP-4-oxo-L-rhamnose in the cytosol. dTDP-4-dehydro-6-deoxy-D-glucose 3,5-epimerase (EC 5.1.3.13), encoded by AMDJJA_09375.
- NADP + dTDP-rhamnose <-> NADPH + H+ + dTDP-4-oxo-L-rhamnose in the cytosol. dTDP-6-deoxy-L-mannose:NADP+ 4-oxidoreductase (EC 1.1.1.133), encoded by AMDJJA_09375.
- D-glucose-6-phosphate -> Inositol 3-phosphate in the cytosol. 1D-myo-inositol-3-phosphate lyase (isomerizing) (EC 5.5.1.4), no gene assigned.
- H2O + Inositol 3-phosphate -> Phosphate + L-Inositol in the cytosol. 1D-myo-Inositol 3-phosphate phosphohydrolase (EC 3.1.3.25), encoded by AMDJJA_07410.